One subsystem of 2014_05_05_model (marichards/methanococcus), a genome-scale metabolic model of Methanococcus maripaludis S2: 19 reactions and 17 genes.
The model file names no subsystems; reactions are grouped by the subsystem or pathway that their identifiers have in BiGG, VMH, KEGG or MetaCyc, so a group may be only a fragment of its pathway.

1. L-Aspartate:2-oxoglutarate aminotransferase, EC 2.6.1.57, 2.6.1.78
   Oxaloacetate + Pretyrosine ⇌ L-Aspartate + Prephenate  (cytosol)
   Genes: fig|267377.1.peg.1072 or fig|267377.1.peg.1527

2. Prephenate hydro-lyase (decarboxylating), EC 4.2.1.51, 4.2.1.91
   H + Prephenate → CO2 + H2O + Phenylpyruvate  (cytosol)
   Genes: fig|267377.1.peg.1528

3. Prephenate:NADP+ oxidoreductase(decarboxylating), EC 1.3.1.13
   NADP + Prephenate → CO2 + NADPH + p-hydroxyphenylpyruvate  (cytosol)
   Genes: fig|267377.1.peg.1514

4. Prephenate:NAD+ oxidoreductase(decarboxylating), EC 1.3.1.12
   NAD + Prephenate → CO2 + NADH + p-hydroxyphenylpyruvate  (cytosol)
   Genes: fig|267377.1.peg.1514

5. ATP:shikimate 3-phosphotransferase, EC 2.7.1.71
   ATP + Shikimate ⇌ ADP + 3-phosphoshikimate  (cytosol)
   Genes: fig|267377.1.peg.320

6. Phosphoenolpyruvate:3-phosphoshikimate, EC 2.5.1.19
   Phosphoenolpyruvate + 3-phosphoshikimate ⇌ H + Phosphate + 5-O-1-Carboxyvinyl-3-phosphoshikimate  (cytosol)
   Genes: fig|267377.1.peg.1205

7. 5-O-(1-Carboxyvinyl)-3-phosphoshikimate phosphate-lyase, EC 4.2.3.5
   5-O-1-Carboxyvinyl-3-phosphoshikimate → H + Phosphate + Chorismate  (cytosol)
   Genes: fig|267377.1.peg.1333

8. Chorismate pyruvate-lyase (amino-accepting), EC 4.1.3.27
   NH3 + Chorismate → H + H2O + Pyruvate + Anthranilate  (cytosol)
   Genes: fig|267377.1.peg.1006 and fig|267377.1.peg.1005

9. N-(5-Phospho-D-ribosyl)anthranilate:pyrophosphate, EC 2.4.2.18
   PRPP + Anthranilate → PPi + N-5-phosphoribosyl-anthranilate  (cytosol)
   Genes: fig|267377.1.peg.1007

10. N-(5-Phospho-beta-D-ribosyl)anthranilate ketol-isomerase, EC 5.3.1.24
   N-5-phosphoribosyl-anthranilate ⇌ 1-2-carboxyphenylamino-1-deoxyribulose_5-phosphate  (cytosol)
   Genes: fig|267377.1.peg.1004

11. 1-(2-Carboxyphenylamino)-1-deoxy-D-ribulose-5-phosphate, EC 4.1.1.48
   H + 1-2-carboxyphenylamino-1-deoxyribulose_5-phosphate → CO2 + H2O + Indoleglycerol_phosphate  (cytosol)
   Genes: fig|267377.1.peg.1008

12. (1S,2R)-1-C-(indol-3-yl)glycerol 3-phosphate, EC 4.1.2.8, 4.2.1.20
   Indoleglycerol_phosphate ⇌ Glyceraldehyde3-phosphate + indol  (cytosol)
   Genes: fig|267377.1.peg.1002 and fig|267377.1.peg.1003

13. L-Serine hydro-lyase (adding indoleglycerol-phosphate), EC 4.2.1.122, 4.2.1.20
   L-Serine + indol → H2O + L-Tryptophan  (cytosol)
   Genes: fig|267377.1.peg.1002 and fig|267377.1.peg.1003

14. Chorismate pyruvate-lyase (amino-accepting), EC 4.1.3.27
   L-Glutamine + Chorismate → H + L-Glutamate + Pyruvate + Anthranilate  (cytosol)
   Genes: fig|267377.1.peg.1006 and fig|267377.1.peg.1005

15. Chorismate pyruvatemutase, EC 5.4.99.5
   Chorismate → Prephenate  (cytosol)
   Genes: unknown gene

16. Shikimate:NADP+ 5-oxidoreductase, EC 1.1.1.25, 1.1.1.282
   NADP + Shikimate ⇌ H + NADPH + 3-Dehydroshikimate  (cytosol)
   Genes: fig|267377.1.peg.936

17. Phosphoenolpyruvate:D-erythrose-4-phosphate, EC 2.5.1.54, 4.1.2.15
   H2O + Phosphoenolpyruvate + D-Erythrose4-phosphate → H + DAHP + Phosphate  (cytosol)
   Genes: fig|267377.1.peg.1528

18. 2-Dehydro-3-deoxy-D-arabino-heptonate 7-phosphate phosphate-lyase, EC 4.2.3.4
   DAHP → H + 5-Dehydroquinate + Phosphate  (cytosol)
   Genes: fig|267377.1.peg.6

19. 3-Dehydroquinate hydro-lyase, EC 4.2.1.10
   5-Dehydroquinate → H2O + 3-Dehydroshikimate  (cytosol)
   Genes: fig|267377.1.peg.1394

Subsystem: Phenylalanine, tyrosine and tryptophan biosynthesis